Path2Models BMID000000140348: Alanine, aspartate and glutamate metabolism
Organism: Rickettsia bellii (strain OSU 85-389)
13 reactions and 10 genes.
The model assigns no subsystems; reactions are grouped by the KEGG pathway of their KEGG reaction, so a group may be only a fragment of its pathway. Arrows are two-way because the pipeline did not curate directions.

1. Succinate-semialdehyde:NADP+ oxidoreductase (MNXR4910_i), EC 1.2.1.16, 1.2.1.79
   2 H(+) + succinate(2-) + NADPH <-> 4-oxobutanoate + H2O + NADP(+)  (intracellular)
   Genes: A1I_06100 or MetaCyc_GH75_1156_MONOMER

2. L-Glutamate:NADP+ oxidoreductase (transaminating) (MNXR31609_i), EC 1.4.1.13
   H(+) + 2-oxoglutarate + L-glutamine zwitterion + NADPH <-> NADP(+) + 2 L-glutamate  (intracellular)
   Genes: A1I_00710 or A1I_00880 or MetaCyc_GH75_5_MONOMER

3. L-Aspartate:2-oxoglutarate aminotransferase (MNXR32641_i), EC 2.6.1.1
   oxaloacetate + L-glutamate <-> 2-oxoglutarate + L-aspartate(1-)  (intracellular)
   Genes: A1I_00880 or MetaCyc_GH75_166_MONOMER

4. L-glutamate:NAD+ oxidoreductase (deaminating) (MNXR32818_i), EC 1.4.1.2, 1.4.1.3, 1.4.1.4
   H2O + NAD(+) + L-glutamate <-> H(+) + NADH(2-) + NH4(+) + 2-oxoglutarate  (intracellular)
   Genes: A1I_00710 or A1I_00880 or MetaCyc_GH75_132_MONOMER

5. L-glutamate:NAD+ oxidoreductase (transaminating) (MNXR31608_i), EC 1.4.1.14
   H(+) + NADH(2-) + 2-oxoglutarate + L-glutamine zwitterion <-> NAD(+) + 2 L-glutamate  (intracellular)
   Genes: A1I_00710 or A1I_00880 or MetaCyc_GH75_5_MONOMER

6. L-Glutamate:ammonia ligase (ADP-forming) (MNXR32767_i), EC 6.3.1.2
   H(+) + L-glutamine zwitterion + ADP + phosphate <-> NH4(+) + ATP + L-glutamate  (intracellular)
   Genes: A1I_04475 or MetaCyc_GH75_844_MONOMER

7. L-Glutamine amidohydrolase (MNXR32746_i), EC 1.4.1.13, 1.4.7.1, 3.5.1.2, 3.5.1.38, 4.3.3.6, 6.3.5.4, 6.3.5.5
   H2O + L-glutamine zwitterion <-> NH4(+) + L-glutamate  (intracellular)
   Genes: A1I_04475 or MetaCyc_GH75_5_MONOMER

8. L-Glutamate:NADP+ oxidoreductase (deaminating) (MNXR33333_i), EC 1.4.1.13, 1.4.1.2, 1.4.1.3, 1.4.1.4
   H2O + NADP(+) + L-glutamate <-> H(+) + NH4(+) + 2-oxoglutarate + NADPH  (intracellular)
   Genes: A1I_00710 or A1I_00880 or MetaCyc_GH75_5_MONOMER

9. L-Alanine:2-oxoglutarate aminotransferase (MNXR32635_i), EC 2.6.1.2
   pyruvate + L-glutamate <-> 2-oxoglutarate + L-alanine zwitterion  (intracellular)
   Genes: A1I_00880

10. 4-aminobutanoate:2-oxoglutarate aminotransferase (MNXR30569_i), EC 2.6.1.19
   4-oxobutanoate + L-glutamate <-> 4-aminobutanoate + 2-oxoglutarate  (intracellular)

11. Succinate-semialdehyde:NAD+ oxidoreductase (MNXR4909_i), EC 1.2.1.16, 1.2.1.24
   2 H(+) + NADH(2-) + succinate(2-) <-> 4-oxobutanoate + H2O + NAD(+)  (intracellular)
   Genes: A1I_06100

12. IMP:L-aspartate ligase (GDP-forming) (MNXR54990_i), EC 6.3.4.4
   H(+) + IMP(2-) + L-aspartate(1-) + GTP <-> 2 H(+) + GDP(2-) + N(6)-(1,2-dicarboxylatoethyl)-AMP(4-) + phosphate  (intracellular)

13. N6-(1,2-dicarboxyethyl)AMP AMP-lyase (fumarate-forming) (MNXR514_i), EC 4.3.2.2
   AMP + fumarate(2-) <-> N(6)-(1,2-dicarboxylatoethyl)-AMP(4-)  (intracellular)
   Genes: MetaCyc_GH75_380_MONOMER